Nicotinate and nicotinamide metabolism in Turicibacter sanguinis
Subsystem of 154288.73 (emmamglass/ProbioticsAndWomensHealth), a genome-scale metabolic model of Turicibacter sanguinis. It holds 17 reactions and 22 genes.
The model file names no subsystems; reactions are grouped by the subsystem or pathway that their identifiers have in BiGG, VMH, KEGG or MetaCyc, so a group may be only a fragment of its pathway.
The model names genes by KEGG entries, such as ahn:NCTC12129_04651. These are probably homologs, not this organism's own genes.

reaction | equation | compartment | EC | gene rule | PMID
NAD diphosphatase | H2O + NAD → Nicotinamide ribonucleotide + AMP + 2 H+ | cytosol | 3.6.1.22, 3.6.1.9 | ahn:NCTC12129_04651 | -
Atp:Nicotinamide-Nucleotide Adenylyltransferase, Nucleus | ATP + Nicotinamide ribonucleotide ⇌ NAD + PPi | cytosol | 2.7.7.1, 2.7.7.18 | tsg:HLK68_13000 or smf:Smon_0517 or gdj:Gdia_1083 or clt:CM240_1495 | -
ATP:N-ribosylnicotinamide 5'-phosphotransferase | N-Ribosylnicotinamide + ATP ⇌ ADP + H+ + Nicotinamide ribonucleotide | cytosol | 2.7.1.22 | smf:Smon_0517 | -
Nicotinamide ribonucleotide phosphohydrolase | H2O + Nicotinamide ribonucleotide ⇌ Phosphate + N-Ribosylnicotinamide | cytosol | 3.1.3.5 | tsg:HLK68_07090 or fpla:A4U99_16375 or pste:PSTEL_07250 or tsg:HLK68_00405 or tsg:HLK68_00385 or bana:BARAN1_0251 or tsg:HLK68_04790 | -
N-Ribosylnicotinamide:orthophosphate ribosyltransferase | Phosphate + N-Ribosylnicotinamide ⇌ H+ + Nicotinamide + Ribose 1-phosphate | cytosol | 2.4.2.1 | tsg:HLK68_00090 | -
Nicotinamidase | Nicotinamide + H2O ⇌ NH3 + Niacin | cytosol | 3.5.1.19, 3.5.1.4 | tme:Tmel_0073 | -
Nicotinate Phosphoribosyltransferase | PPi + Nicotinate ribonucleotide ⇌ PRPP + Niacin | cytosol | 2.4.2.11 | tsg:HLK68_13210 or aaxa:NCTC10138_01451 | -
Nicotinate D-ribonucleoside:orthophosphate ribosyltransferase | Nicotinate D-ribonucleoside + Phosphate ⇌ H+ + Niacin + Ribose 1-phosphate | cytosol | 2.4.2.1 | tsg:HLK68_00090 | -
N-ribosylnicotinamide ribohydrolase | H2O + N-Ribosylnicotinamide → beta-D-Ribofuranose + H+ + Nicotinamide | cytosol | 3.2.2.-, 3.2.2.1 | tsg:HLK68_06025 | -
Nicotinamide-D-ribonucleotide amidohydrolase | H2O + Nicotinamide ribonucleotide ⇌ NH3 + Nicotinate ribonucleotide | cytosol | 3.5.1.42 | tsg:HLK68_05810 | -
Deamino-NAD+ nucleotidohydrolase | Deamido-NAD + H2O ⇌ AMP + 2 H+ + Nicotinate ribonucleotide | cytosol | 3.6.1.22, 3.6.1.9 | ahn:NCTC12129_04651 | -
Atp:Nicotinamide-Nucleotide Adenylyltransferase, Nucleus | ATP + Nicotinate ribonucleotide → PPi + Deamido-NAD | cytosol | 2.7.7.1, 2.7.7.18 | tsg:HLK68_13000 or smf:Smon_0517 or gdj:Gdia_1083 or clt:CM240_1495 | -
Nad(+) Synthase (Glutamine-Hydrolysing) | H2O + ATP + L-Glutamine + Deamido-NAD → NAD + PPi + AMP + L-Glutamate + 2 H+ | cytosol | 6.3.5.1 | tsg:HLK68_12995 | -
Nicotinate D-ribonucleotide phosphohydrolase | H2O + Nicotinate ribonucleotide → Nicotinate D-ribonucleoside + Phosphate | cytosol | 3.1.3.5 | tsg:HLK68_07090 or fpla:A4U99_16375 or pste:PSTEL_07250 or tsg:HLK68_00405 or tsg:HLK68_00385 or bana:BARAN1_0251 or tsg:HLK68_04790 | -
2,5-Dihydroxypyridine:Oxygen 5,6-Oxidoreductase | O2 + 2,5-Dihydroxypyridine → N-Formyl maleamic acid + H+ | cytosol | 1.13.11.9 | halu:HUG12_00315 | -
Quinolinate Synthase | Iminoaspartate + Glycerone-phosphate → Quinolinate + 2 H2O + Phosphate + H+ | cytosol | 2.5.1.72 | saga:M5M_19155 | -
Rxnbwi-19.X | ATP + NAD ⇌ NADP + ADP + H+ | cytosol | 2.7.1.23 | tsg:HLK68_01400 | -

Genes: ahn:NCTC12129_04651, halu:HUG12_00315, tsg:HLK68_13000, smf:Smon_0517, gdj:Gdia_1083, clt:CM240_1495, tsg:HLK68_07090, fpla:A4U99_16375, pste:PSTEL_07250, tsg:HLK68_00405, tsg:HLK68_00385, bana:BARAN1_0251, tsg:HLK68_04790, saga:M5M_19155, tsg:HLK68_13210, aaxa:NCTC10138_01451, tme:Tmel_0073, tsg:HLK68_05810, tsg:HLK68_00090, tsg:HLK68_12995, tsg:HLK68_01400, tsg:HLK68_06025